Hyphomicrobium-nitrativorans (paromita98/RECONSTRUCTION-OF-GENOME-SCALE-METABOLIC-MODEL): NAD de novo biosynthesis I (from aspartate)
Organism: Hyphomicrobium nitrativorans
9 reactions and 4 genes.

1. ATP:nicotinamide-nucleotide adenylyltransferase, EC 2.7.7.18
   ATP + Nicotinamide ribonucleotide <=> NAD + PPi  (cytosol)
   KEGG R00137; MetaNetX MNXR95841

2. L-Aspartic acid:oxygen oxidoreductase (deaminating), EC 1.4.3.16
   H2O + O2 + L-Aspartate => H2O2 + NH3 + Oxaloacetate  (cytosol)
   Genes: NC_022997_1_1402092_1403522 or NC_022997_1_384419_382635
   KEGG R00357; MetaNetX MNXR96088

3. L-aspartate:oxygen oxidoreductase, EC 1.4.3.16
   O2 + L-Aspartate => H+ + H2O2 + Iminoaspartate  (cytosol)
   Genes: NC_022997_1_1402092_1403522 or NC_022997_1_384419_382635
   KEGG R00481; MetaNetX MNXR96094

4. glycerone phosphate:iminosuccinate alkyltransferase (cyclizing), EC 2.5.1.72
   Iminoaspartate + Glycerone-phosphate => 2 H2O + Phosphate + Quinolinate  (cytosol)
   Genes: NC_022997_1_1400718_1401593
   KEGG R04292; MetaNetX MNXR103400

5. Nicotinate-nucleotide:pyrophosphate phosphoribosyltransferase (carboxylating), EC 2.4.2.19
   H+ + PRPP + Quinolinate => CO2 + PPi + Nicotinate ribonucleotide  (cytosol)
   KEGG R03348; MetaNetX MNXR101980

6. ATP:nicotinamide-nucleotide adenylyltransferase, EC 2.7.7.18
   ATP + Nicotinate ribonucleotide <=> PPi + Deamido-NAD  (cytosol)
   KEGG R03005; MetaNetX MNXR101978

7. deamido-NAD+:ammonia ligase (AMP-forming), EC 6.3.5.1
   NH3 + ATP + Deamido-NAD => 2 H+ + NAD + AMP + PPi  (cytosol)
   Genes: NC_022997_1_2936941_2935310
   KEGG R00189; MetaNetX MNXR101897

8. Deamido-NAD+:L-glutamine amido-ligase (AMP-forming), EC 6.3.5.1
   H2O + ATP + L-Glutamine + Deamido-NAD => 2 H+ + NAD + L-Glutamate + AMP + PPi  (cytosol)
   Genes: NC_022997_1_2936941_2935310
   KEGG R00257; MetaNetX MNXR97678

9. L-aspartate : fumarate oxidoreductase (deaminating), EC 1.4.3.16
   L-Aspartate + Fumarate => H+ + Succinate + Iminoaspartate  (cytosol)
   Genes: NC_022997_1_1402092_1403522 or NC_022997_1_384419_382635